AGORA2 Klebsiella pneumoniae VAKPC309: Bile acid metabolism
Organism: Klebsiella pneumoniae VAKPC309
3 reactions and 4 genes.
Reactions are grouped by the subsystem they have in other AGORA2 strains.

reaction | equation | compartment | EC | gene rule | PMID
Glycodeoxycholate hydrolysis by bile salt hydrolase (EC 3.5.1.24), periplasmatic | Glycodeoxycholic Acid + H2O -> deoxycholic acid + Glycine + H+ | periplasm | - | - | -
rxn03289 | 3alpha,7alpha,12alpha,24-Tetrahydroxy-5beta-cholestanoyl-CoA + NAD+ <-> 3alpha,7alpha,12alpha-trihydroxy-24-oxo-5beta-cholestan-26-oyl-CoA(4-) + H+ + NADH | cytoplasm | - | HK50_RS02110 or HK50_RS01750 or HK50_RS19115 or WP_071526697.1 | -
Taurodeoxycholate hydrolysis by bile salt hydrolase (EC 3.5.1.24), periplasmatic | H2O + Taurodeoxycholic acid -> deoxycholic acid + Taurine | periplasm | - | - | -